NAD phosphorylation and transhydrogenation in an organism or community that the file does not name
Subsystem of GCA_900200035.1 (dienerlab/2026_strain_course), a genome-scale metabolic model of an organism or community that the file does not name. It holds 8 reactions and 3 genes.

1. ATP:NAD+ 2'-phosphotransferase, EC 2.7.1.23
   ATP + NAD → H+ + ADP + NADP  (cytosol)
   Genes: FZTC01000012_1_23

2. NADPH:NAD+ oxidoreductase (B-specific), EC 7.1.1.1
   NAD + NADPH ⇌ NADH + NADP  (cytosol)
   Genes: FZTC01000019_1_588 and FZTC01000019_1_589

3. NAD(P) transhydrogenase (periplasm), EC 7.1.1.1
   NADH [cytosol] + NADP [cytosol] + 2 H+ [extracellular space] → 2 H+ [cytosol] + NAD [cytosol] + NADPH [cytosol]
   Genes: FZTC01000019_1_588 and FZTC01000019_1_589

4. NAD kinase (GTP), EC 2.7.1.23
   NAD + GTP → H+ + NADP + GDP  (cytosol)
   Genes: FZTC01000012_1_23

5. NAD kinase (dATP), EC 2.7.1.23
   NAD + dATP → H+ + NADP + dADP  (cytosol)
   Genes: FZTC01000012_1_23

6. NAD kinase (dGTP), EC 2.7.1.23
   NAD + dGTP → H+ + NADP + dGDP  (cytosol)
   Genes: FZTC01000012_1_23

7. NAD kinase (dCTP), EC 2.7.1.23
   NAD + dCTP → H+ + NADP + dCDP  (cytosol)
   Genes: FZTC01000012_1_23

8. NAD kinase (dTTP), EC 2.7.1.23
   NAD + TTP → H+ + NADP + dTDP  (cytosol)
   Genes: FZTC01000012_1_23

Genes: FZTC01000012_1_23, FZTC01000019_1_588, FZTC01000019_1_589